Tyrosine metabolism in Capnocytophaga sp oral taxon 412 str F0487
Subsystem of AGORA2 Capnocytophaga sp oral taxon 412 str F0487, a genome-scale metabolic model of Capnocytophaga sp oral taxon 412 str F0487, version 2.01. It holds 3 reactions and 3 genes.

1. prephenate dehydrogenase, EC 1.3.1.12
   NAD+ + Prephenate -> 3-(4-hydroxyphenyl)pyruvate + CO2 + NADH  (cytosol)
   Genes: HMPREF1321_RS10450

2. Tyrosine Transaminase, EC 2.6.1.1, 2.6.1.5, 2.6.1.57, 2.6.1.9
   2-Oxoglutarate + L-tyrosine <-> 3-(4-hydroxyphenyl)pyruvate + L-glutamate  (cytosol)
   Genes: HMPREF1321_RS06770 or HMPREF1321_RS08005

3. PrephenateNADP+ oxidoreductase(decarboxylating), EC 1.3.1.13
   NADP+ + Prephenate -> 3-(4-hydroxyphenyl)pyruvate + CO2 + NADPH  (cytosol)
   Genes: HMPREF1321_RS10450